KBase model GCF_000600005.1: Ubiquinone and other terpenoid-quinone biosynthesis
Organism: Snodgrassella alvi wkB2
13 reactions and 8 genes.
The model file names no subsystems; reactions are grouped by the subsystem or pathway that their identifiers have in BiGG, VMH, KEGG or MetaCyc, so a group may be only a fragment of its pathway.

reaction | equation | compartment | EC | gene rule | PMID
solanesyl-diphosphate:4-hydroxybenzoate nonaprenyltransferase | 4-Hydroxybenzoate + Solanesyl diphosphate <-> PPi + H+ + Nonaprenyl-4-hydroxybenzoate | cytosol | 2.5.1.39 | ubiA [SALWKB2_RS05940] | -
L-Tyrosine:2-oxoglutarate aminotransferase | 2-Oxoglutarate + L-Tyrosine <-> L-Glutamate + p-hydroxyphenylpyruvate | cytosol | 2.6.1.1, 2.6.1.5, 2.6.1.57 | SALWKB2_RS00925 or SALWKB2_RS07455 or hisC [SALWKB2_RS04370] | -
all-trans-octaprenyl-diphosphate:4-hydroxybenzoate 3-octaprenyltransferase | 4-Hydroxybenzoate + Farnesylfarnesylgeraniol -> PPi + H+ + 3-Octaprenyl-4-hydroxybenzoate | cytosol | 2.5.1.-, 2.5.1.39 | ubiA [SALWKB2_RS05940] | -
3-octaprenyl-4-hydroxybenzoate carboxy-lyase | H+ + 3-Octaprenyl-4-hydroxybenzoate -> CO2 + 2-Octaprenylphenol | cytosol | 4.1.1.- | ubiD [SALWKB2_RS05560] or SALWKB2_RS03040 | -
rxn03394 | NADPH + O2 + H+ + 2-Octaprenylphenol -> H2O + NADP + 2-Octaprenyl-6-hydroxyphenol | cytosol | 1.14.13.- | ubiB [SALWKB2_RS08520] | -
S-adenosyl-L-methionine:3-(all-trans-octaprenyl)benzene-1,2-diol 2-O-methyltransferase | S-Adenosyl-L-methionine + 2-Octaprenyl-6-hydroxyphenol <-> S-Adenosyl-homocysteine + H+ + 2-Octaprenyl-6-methoxyphenol | cytosol | 2.1.1.222 | ubiG [SALWKB2_RS09630] | -
3-demethylubiquinone-9 3-o-methyltransferase | S-Adenosyl-L-methionine + 2-Octaprenyl-3-methyl-5-hydroxy-6-methoxy-1,4-benzoquinone <-> S-Adenosyl-homocysteine + H+ + Ubiquinone-8 | cytosol | 2.1.1.64 | ubiG [SALWKB2_RS09630] | -
rxn03397_c0 | S-Adenosyl-L-methionine + 2-Octaprenyl-6-methoxy-1,4-benzoquinone -> S-Adenosyl-homocysteine + H+ + 2-Octaprenyl-3-methyl-6-methoxy-1,4-benzoquinone | cytosol | 2.1.1.201 | - | -
2-Octaprenyl-3-methyl-6-methoxy-1,4-benzoquinone ,NADPH2:oxygen oxidoreductase | NADPH + O2 + H+ + 2-Octaprenyl-3-methyl-6-methoxy-1,4-benzoquinone -> H2O + NADP + 2-Octaprenyl-3-methyl-5-hydroxy-6-methoxy-1,4-benzoquinone | cytosol | 1.14.13.- | - | -
Chorismate hydroxymutase | Chorismate -> Isochorismate | cytosol | 5.4.4.2, 5.4.99.6 | - | -
(1R,6R)-6-hydroxy-2-succinylcyclohexa-2,4-diene-1-carboxylate hydrolyase (2-succinylbenzoate-forming) | SHCHC -> H2O + Succinylbenzoate | cytosol | 4.2.1.113 | - | -
O-Succinylbenzoate:CoA ligase (AMP-forming) | ATP + CoA + Succinylbenzoate -> PPi + AMP + H+ + Succinylbenzoyl-CoA | cytosol | 6.2.1.26 | - | -
O-Succinylbenzoyl-CoA 1,4-dihydroxy-2-naphthoate-lyase | Succinylbenzoyl-CoA -> CoA + 1-4-Dihydroxy-2-naphthoate | cytosol | 4.1.3.36 | - | -

Genes: ubiG, ubiA, SALWKB2_RS00925, SALWKB2_RS07455, hisC, ubiD, SALWKB2_RS03040, ubiB